One subsystem of LF_bin_17_pep (JianfengLiu1/Biohydrogen_GEMs_iMeta), a genome-scale metabolic model of an organism or community that the file does not name: 3 reactions and 2 genes.
The model file names no subsystems; reactions are grouped by the subsystem or pathway that their identifiers have in BiGG, VMH, KEGG or MetaCyc, so a group may be only a fragment of its pathway.

1. GDOCBIK
   Adenosyl cobinamide + GTP <-> Adenosyl cobinamide phosphate + GDP + H+  (cytosol)
   Genes: LF_bin_17_GM001662

2. SAMU3
   S-Adenosyl-L-methionine + 7 H+ + Uroporphyrinogen III -> S-Adenosyl-L-homocysteine + Precorrin-1  (cytosol)
   Genes: LF_bin_17_GM000168

3. ALMPC
   S-Adenosyl-L-methionine + Precorrin-1 -> S-Adenosyl-L-homocysteine + Dihydrosirohydrochlorin + 8 H+  (cytosol)

Genes: LF_bin_17_GM001662, LF_bin_17_GM000168

Subsystem: Vitamin B12 and protoheme metabolism